GCA_002925905.1 (dienerlab/2026_strain_course): 2-methylpropene degradation
Organism: an organism or community that the file does not name
40 reactions and 11 genes.

reaction | equation | compartment | EC | gene rule | PMID
rxn00598_c0: Succinyl-CoA:acetyl-CoA C-acyltransferase | CoA + 3-Oxoadipyl-CoA => Acetyl-CoA + Succinyl-CoA | cytosol | 2.3.1.16, 2.3.1.9 | PRDB01000001_1_454 or PRDB01000006_1_122 or PRDB01000007_1_12 or PRDB01000009_1_35 or PRDB01000015_1_96 | -
rxn00178_c0: Acetyl-CoA:acetyl-CoA C-acetyltransferase | 2 Acetyl-CoA <=> CoA + Acetoacetyl-CoA | cytosol | 2.3.1.16, 2.3.1.9 | PRDB01000001_1_454 or PRDB01000006_1_122 or PRDB01000007_1_12 or PRDB01000009_1_35 or PRDB01000015_1_96 | -
rxn01451_c0: (S)-3-Hydroxybutanoyl-CoA:NAD+ oxidoreductase | NAD + (S)-3-Hydroxybutyryl-CoA <=> H+ + NADH + Acetoacetyl-CoA | cytosol | 1.1.1.35 | PRDB01000001_1_455 or PRDB01000007_1_10 or PRDB01000009_1_36 | -
rxn00676_c0: acetyl-CoA:propanoyl-CoA 2-C-acetyltransferase | Acetyl-CoA + Propionyl-CoA <=> CoA + 2-Methylacetoacetyl-CoA | cytosol | 2.3.1.16, 2.3.1.9 | PRDB01000001_1_454 or PRDB01000006_1_122 or PRDB01000007_1_12 or PRDB01000009_1_35 or PRDB01000015_1_96 | -
rxn00874_c0: butanoyl-CoA:acetyl-CoA C-butanoyltransferase | Acetyl-CoA + Butyryl-CoA <=> CoA + 3-Oxohexanoyl-CoA | cytosol | 2.3.1.16, 2.3.1.9 | PRDB01000001_1_454 or PRDB01000006_1_122 or PRDB01000007_1_12 or PRDB01000009_1_35 or PRDB01000015_1_96 | -
rxn03249_c0: (S)-Hydroxyhexanoyl-CoA:NAD+ oxidoreductase | NAD + (S)-Hydroxyhexanoyl-CoA <=> H+ + NADH + 3-Oxohexanoyl-CoA | cytosol | 1.1.1.35 | PRDB01000001_1_455 or PRDB01000007_1_10 or PRDB01000009_1_36 | -
rxn02680_c0: Octanoyl-CoA:acetyl-CoA C-acyltransferase | Acetyl-CoA + Octanoyl-CoA <=> CoA + 3-Oxodecanoyl-CoA | cytosol | 2.3.1.16, 2.3.1.9 | PRDB01000001_1_454 or PRDB01000006_1_122 or PRDB01000007_1_12 or PRDB01000009_1_35 or PRDB01000015_1_96 | -
rxn03244_c0: (S)-Hydroxydecanoyl-CoA:NAD+ oxidoreductase | NAD + (S)-Hydroxydecanoyl-CoA <=> H+ + NADH + 3-Oxodecanoyl-CoA | cytosol | 1.1.1.35 | PRDB01000001_1_455 or PRDB01000007_1_10 or PRDB01000009_1_36 | -
rxn02804_c0: myristoyl-CoA:acetylCoA C-myristoyltransferase | Acetyl-CoA + Myristoyl-CoA <=> CoA + 3-Oxopalmitoyl-CoA | cytosol | 2.3.1.16, 2.3.1.9 | PRDB01000001_1_454 or PRDB01000006_1_122 or PRDB01000007_1_12 or PRDB01000009_1_35 or PRDB01000015_1_96 | -
rxn03239_c0: (S)-3-Hydroxyhexadecanoyl-CoA:NAD+ oxidoreductase | NAD + (S)-3-Hydroxyhexadecanoyl-CoA <=> H+ + NADH + 3-Oxopalmitoyl-CoA | cytosol | 1.1.1.35 | PRDB01000001_1_455 or PRDB01000007_1_10 or PRDB01000009_1_36 | -
rxn03243_c0: Decanoyl-CoA:acetyl-CoA C-acyltransferase | Acetyl-CoA + Decanoyl-CoA <=> CoA + 3-Oxododecanoyl-CoA | cytosol | 2.3.1.16, 2.3.1.9 | PRDB01000001_1_454 or PRDB01000006_1_122 or PRDB01000007_1_12 or PRDB01000009_1_35 or PRDB01000015_1_96 | -
rxn03242_c0: (S)-3-Hydroxydodecanoyl-CoA:NAD+ oxidoreductase | NAD + (S)-3-Hydroxydodecanoyl-CoA <=> H+ + NADH + 3-Oxododecanoyl-CoA | cytosol | 1.1.1.35 | PRDB01000001_1_455 or PRDB01000007_1_10 or PRDB01000009_1_36 | -
rxn03248_c0: Hexanoyl-CoA:acetyl-CoA C-acyltransferase | Acetyl-CoA + Hexanoyl-CoA <=> CoA + 3-Oxooctanoyl-CoA | cytosol | 2.3.1.16, 2.3.1.9 | PRDB01000001_1_454 or PRDB01000006_1_122 or PRDB01000007_1_12 or PRDB01000009_1_35 or PRDB01000015_1_96 | -
rxn03246_c0: (S)-Hydroxyoctanoyl-CoA:NAD+ oxidoreductase | NAD + (S)-Hydroxyoctanoyl-CoA <=> H+ + NADH + 3-Oxooctanoyl-CoA | cytosol | 1.1.1.35 | PRDB01000001_1_455 or PRDB01000007_1_10 or PRDB01000009_1_36 | -
rxn03796_c0: rxn03796 | CoA + Benzoyl acetyl-CoA <=> H+ + Acetyl-CoA + Benzoyl-CoA | cytosol | 2.3.1.16, 2.3.1.9 | PRDB01000001_1_454 or PRDB01000006_1_122 or PRDB01000007_1_12 or PRDB01000009_1_35 or PRDB01000015_1_96 | -
rxn05831_c0: Acyl-CoA:acetyl-CoA C-acyltransferase | Acetyl-CoA + Acyl-CoA <=> CoA + 3-Oxoacyl-CoA | cytosol | 2.3.1.16, 2.3.1.9 | PRDB01000001_1_454 or PRDB01000006_1_122 or PRDB01000007_1_12 or PRDB01000009_1_35 or PRDB01000015_1_96 | -
rxn06037_c0: (3S)-3-Hydroxyacyl-CoA:NAD+ oxidoreductase | NAD + (S)-3-Hydroxyacyl-CoA <=> H+ + NADH + 3-Oxoacyl-CoA | cytosol | 1.1.1.35 | PRDB01000001_1_455 or PRDB01000007_1_10 or PRDB01000009_1_36 | -
rxn06510_c0: Lauroyl-CoA:acetyl-CoA C-acyltransferase | Acetyl-CoA + Lauroyl-CoA <=> CoA + 3-Oxotetradecanoyl-CoA | cytosol | 2.3.1.16, 2.3.1.9 | PRDB01000001_1_454 or PRDB01000006_1_122 or PRDB01000007_1_12 or PRDB01000009_1_35 or PRDB01000015_1_96 | -
rxn06777_c0: (S)-3-Hydroxytetradecanoyl-CoA:NAD+ oxidoreductase | H+ + NADH + 3-Oxotetradecanoyl-CoA => NAD + (S)-3-Hydroxytetradecanoyl-CoA | cytosol | 1.1.1.35 | PRDB01000001_1_455 or PRDB01000007_1_10 or PRDB01000009_1_36 | -
rxn07681_c0: rxn07681 | Acetyl-CoA + OPC6-CoA <=> CoA + 3-Oxo-OPC8-CoA | cytosol | 2.3.1.16, 2.3.1.9 | PRDB01000001_1_454 or PRDB01000006_1_122 or PRDB01000007_1_12 or PRDB01000009_1_35 or PRDB01000015_1_96 | -
rxn07680_c0: rxn07680 | NAD + 3-Hydroxy-OPC8-CoA <=> H+ + NADH + 3-Oxo-OPC8-CoA | cytosol | 1.1.1.35 | PRDB01000001_1_455 or PRDB01000007_1_10 or PRDB01000009_1_36 | -
rxn07685_c0: rxn07685 | Acetyl-CoA + OPC4-CoA <=> CoA + 3-Oxo-OPC6-CoA | cytosol | 2.3.1.16, 2.3.1.9 | PRDB01000001_1_454 or PRDB01000006_1_122 or PRDB01000007_1_12 or PRDB01000009_1_35 or PRDB01000015_1_96 | -
rxn07684_c0: rxn07684 | NAD + 3-Hydroxy-OPC6-CoA <=> H+ + NADH + 3-Oxo-OPC6-CoA | cytosol | 1.1.1.35 | PRDB01000001_1_455 or PRDB01000007_1_10 or PRDB01000009_1_36 | -
rxn07689_c0: rxn07689 | Acetyl-CoA + (+)-7-Isojasmonic acid CoA <=> CoA + 3-Oxo-OPC4-CoA | cytosol | 2.3.1.16, 2.3.1.9 | PRDB01000001_1_454 or PRDB01000006_1_122 or PRDB01000007_1_12 or PRDB01000009_1_35 or PRDB01000015_1_96 | -
rxn07688_c0: rxn07688 | NAD + 3-Hydroxy-OPC4-CoA <=> H+ + NADH + 3-Oxo-OPC4-CoA | cytosol | 1.1.1.35 | PRDB01000001_1_455 or PRDB01000007_1_10 or PRDB01000009_1_36 | -
rxn07727_c0: rxn07727 | Acetyl-CoA + (4Z,7Z,10Z,13Z,16Z,19Z)-Docosahexaenoyl-CoA <=> CoA + (6Z,9Z,12Z,15Z,18Z,21Z)-3-Oxotetracosahexa-6,9,12,15,18,21-enoyl-CoA | cytosol | 2.3.1.16, 2.3.1.9 | PRDB01000001_1_454 or PRDB01000006_1_122 or PRDB01000007_1_12 or PRDB01000009_1_35 or PRDB01000015_1_96 | -
rxn07743_c0: rxn07743 | Acetyl-CoA + (4Z,7Z,10Z,13Z,16Z)-Docosapentaenoyl-CoA <=> CoA + (6Z,9Z,12Z,15Z,18Z)-3-Oxotetracosapenta-6,9,12,15,18-enoyl-CoA | cytosol | 2.3.1.16, 2.3.1.9 | PRDB01000001_1_454 or PRDB01000006_1_122 or PRDB01000007_1_12 or PRDB01000009_1_35 or PRDB01000015_1_96 | -
rxn07880_c0: 7-methyl-3-oxo-6-octenoyl-CoA:acetyl-CoA C-acyltransferase | CoA + 7-Methyl-3-oxo-6-octenoyl-CoA <=> Acetyl-CoA + 5-Methylhex-4-enoyl-CoA | cytosol | 2.3.1.16, 2.3.1.9 | PRDB01000001_1_454 or PRDB01000006_1_122 or PRDB01000007_1_12 or PRDB01000009_1_35 or PRDB01000015_1_96 | -
rxn07884_c0: 3-methylcrotonyl-CoA:acetyl-CoA C-acyltransferase | CoA + 5-Methyl-3-oxo-4-hexenoyl-CoA <=> H+ + Acetyl-CoA + Dimethylacryloyl-CoA | cytosol | 2.3.1.16, 2.3.1.9 | PRDB01000001_1_454 or PRDB01000006_1_122 or PRDB01000007_1_12 or PRDB01000009_1_35 or PRDB01000015_1_96 | -
rxn03287_c0: 3alpha,7alpha,24-trihydroxy-5beta-cholestanoyl-CoA:NAD+ oxidoreductase | NAD + 3alpha,7alpha,24-Trihydroxy-5beta-cholestanoyl-CoA <=> H+ + NADH + 3alpha,7alpha-Dihydroxy-5beta-24-oxocholestanoyl-CoA | cytosol | 1.1.1.35 | PRDB01000001_1_455 or PRDB01000007_1_10 or PRDB01000009_1_36 | -
rxn03288_c0: acetyl-CoA C-acyltransferase, putative / 3-ketoacyl-CoA thiolase, putative | CoA + 3alpha,7alpha-Dihydroxy-5beta-24-oxocholestanoyl-CoA => Propionyl-CoA + Chenodeoxyglycocholoyl-CoA | cytosol | 2.3.1.16, 2.3.1.9 | PRDB01000001_1_454 or PRDB01000006_1_122 or PRDB01000007_1_12 or PRDB01000009_1_35 or PRDB01000015_1_96 | -
rxn03289_c0: 3alpha,7alpha,12alpha,24-tetrahydroxy-5beta-cholestanoyl-CoA:NAD+ oxidoreductase | NAD + 3alpha,7alpha,12alpha,24-Tetrahydroxy-5beta-cholestanoyl-CoA <=> H+ + NADH + 3alpha,7alpha,12alpha-Trihydroxy-5beta-24-oxocholestanoyl-CoA | cytosol | 1.1.1.35 | PRDB01000001_1_455 or PRDB01000007_1_10 or PRDB01000009_1_36 | -
rxn15495_c0: 3alpha,7alpha,12alpha,24-tetrahydroxy-5beta-cholestanoyl-CoA:NAD+ oxidoreductase | NAD + (24R,25R)-3alpha,7alpha,12alpha,24-Tetrahydroxy-5beta-cholestan-26- oyl-CoA <=> H+ + NADH + 3alpha,7alpha,12alpha-Trihydroxy-5beta-24-oxocholestanoyl-CoA | cytosol | 1.1.1.35 | PRDB01000001_1_455 or PRDB01000007_1_10 or PRDB01000009_1_36 | -
rxn03860_c0: (3S)-3-Hydroxyacyl-CoA:NAD+ oxidoreductase | NAD + (Hydroxymethylphenyl)succinyl-CoA <=> H+ + NADH + Benzoylsuccinyl-CoA | cytosol | 1.1.1.35 | PRDB01000001_1_455 or PRDB01000007_1_10 or PRDB01000009_1_36 | -
rxn04750_c0: (S)-3-hydroxyacyl-CoA:NAD+ oxidoreductase | H+ + NADH + 3-Oxoadipyl-CoA => NAD + (3S)-3-Hydroxyadipyl-CoA | cytosol | 1.1.1.35 | PRDB01000001_1_455 or PRDB01000007_1_10 or PRDB01000009_1_36 | -
rxn07883_c0: 3-hydroxy-5-methylhex-4-enoyl-CoA:NAD+ oxidoreductase | NAD + 3-Hydroxy-5-methylhex-4-enoyl-CoA <=> H+ + NADH + 5-Methyl-3-oxo-4-hexenoyl-CoA | cytosol | 1.1.1.35 | PRDB01000001_1_455 or PRDB01000007_1_10 or PRDB01000009_1_36 | -
rxn08700_c0: 3-hydroxyacyl-CoA dehydrogenase (3-oxooctadecanoyl-CoA) | NAD + (S)-3-Hydroxyoctadecanoyl-CoA => H+ + NADH + 3-Oxostearoyl-CoA | cytosol | 1.1.1.35 | PRDB01000001_1_455 or PRDB01000007_1_10 or PRDB01000009_1_36 | -
rxn08767_c0: 3-ketoacyl-CoA thiolase | CoA + 3-Oxostearoyl-CoA => H+ + Acetyl-CoA + Palmitoyl-CoA | cytosol | 2.3.1.16, 2.3.1.9 | PRDB01000001_1_454 or PRDB01000006_1_122 or PRDB01000007_1_12 or PRDB01000009_1_35 or PRDB01000015_1_96 | -
rxn13823_c0: phenazine-1-carboxylic acid synthesis, step 2 | H2O + 2-amino-2-deoxyisochorismic acid => H+ + Pyruvate + trans-2,3-dihydro-3-hydroxyanthranilic acid | cytosol | 1.1.1.399 | PRDB01000004_1_421 or PRDB01000008_1_154 or PRDB01000015_1_2 | -
rxn15510_c0: 3-Hydroxy-2-methylpropanoate:NAD+ oxidoreductase | NAD + (2R)-3-hydroxy-2-methylpropanoate <=> H+ + NADH + (2S)-2-methyl-3-oxopropanoate | cytosol | 1.1.1.35 | PRDB01000001_1_455 or PRDB01000007_1_10 or PRDB01000009_1_36 | -